SRR9205690.asm1 (Gibbons-Lab/2021_microbiome_course_data): Alanine and Aspartate Metabolism
Organism: an organism or community that the file does not name
9 reactions and 10 genes.
The model file names no subsystems; reactions are grouped by the subsystem or pathway that their identifiers have in BiGG, VMH, KEGG or MetaCyc, so a group may be only a fragment of its pathway.

1. Alanine racemase, EC 5.1.1.1
   L-Alanine ⇌ D-Alanine  (cytosol)
   Genes: k141_68_168 or k141_71_40

2. L-alanine transaminase, EC 2.6.1.2
   2-Oxoglutarate + L-Alanine ⇌ L-Glutamate + Pyruvate  (cytosol)
   Genes: k141_35_157

3. Aspartate transaminase, EC 2.6.1.1
   2-Oxoglutarate + L-Aspartate ⇌ L-Glutamate + Oxaloacetate  (cytosol)
   Genes: k141_35_157 or k141_48_24 or k141_48_40

4. L-asparaginase, EC 3.5.1.1, 3.5.1.38, 3.5.5.4
   L-Asparagine + H2O → L-Aspartate + Ammonium  (periplasm)
   Genes: k141_43_23

5. L-asparaginase, EC 3.5.1.1, 3.5.1.38, 3.5.5.4
   L-Asparagine + H2O → L-Aspartate + Ammonium  (cytosol)
   Genes: k141_43_23 or k141_62_473

6. Asparagine synthase (glutamine-hydrolysing), EC 6.3.5.4
   L-Aspartate + ATP + L-Glutamine + H2O → AMP + L-Asparagine + L-Glutamate + H+ + Diphosphate  (cytosol)
   Genes: k141_32_36 or k141_62_473

7. Asparagine synthetase, EC 6.3.1.1, 6.3.5.4
   L-Aspartate + ATP + Ammonium → AMP + L-Asparagine + H+ + Diphosphate  (cytosol)
   Genes: k141_32_36

8. L-aspartate oxidase, EC 1.4.3.16, 1.4.3.2
   L-Aspartate + H2O + O2 → Hydrogen peroxide + Ammonium + Oxaloacetate  (cytosol)
   Genes: k141_62_375

9. L-aspartase, EC 4.3.1.1
   L-Aspartate → Fumarate + Ammonium  (cytosol)
   Genes: k141_68_176

Genes: k141_68_168, k141_71_40, k141_35_157, k141_43_23, k141_62_473, k141_32_36, k141_62_375, k141_68_176, k141_48_24, k141_48_40